Peptide metabolism in Clostridioides difficile CD196
Subsystem of CD196HemeSink (qBioTurin/EpiCell_CDifficile), a genome-scale metabolic model of Clostridioides difficile CD196. It holds 18 reactions and 7 genes.

reaction | equation | compartment | EC | gene rule | PMID
ALAASP1c: Hydrolysis of L-alanyl-L-aspartate | H2O + L-alanyl-L-aspartate <-> L-aspartate(1-) + L-alanine | cytosol | - | 645462.11.peg.2326 or 645462.11.peg.2480 or 645462.11.peg.2605 or 645462.11.peg.695 or 645462.11.peg.1609 or 645462.11.peg.104 or 645462.11.peg.1222 | -
ALAGLN1c: Hydrolysis of L-alanyl-L-glutamine | H2O + L-alanyl-L-glutamine <-> L-glutamine + L-alanine | cytosol | - | 645462.11.peg.2326 or 645462.11.peg.2480 or 645462.11.peg.2605 or 645462.11.peg.695 or 645462.11.peg.1609 or 645462.11.peg.104 or 645462.11.peg.1222 | -
ALAGLU1c: Hydrolysis of L-alanyl-L-glutamate | H2O + L-alanyl-L-glutamate <-> L-glutamate(1-) + L-alanine | cytosol | - | 645462.11.peg.2326 or 645462.11.peg.2480 or 645462.11.peg.2605 or 645462.11.peg.695 or 645462.11.peg.1609 or 645462.11.peg.104 or 645462.11.peg.1222 | -
ALAGLY1c: Hydrolysis of L-alanylglycine | H2O + L-alanylglycine <-> Glycine + L-alanine | cytosol | - | 645462.11.peg.2326 or 645462.11.peg.2480 or 645462.11.peg.2605 or 645462.11.peg.695 or 645462.11.peg.1609 or 645462.11.peg.104 or 645462.11.peg.1222 | -
ALAHIS1c: Hydrolysis of L-alanyl-L-histidine | H2O + L-alanyl-L-histidine <-> L-alanine + L-histidine | cytosol | - | 645462.11.peg.2326 or 645462.11.peg.2480 or 645462.11.peg.2605 or 645462.11.peg.695 or 645462.11.peg.1609 or 645462.11.peg.104 or 645462.11.peg.1222 | -
ALALEU1c: Hydrolysis of L-alanyl-L-leucine | H2O + L-alanyl-L-leucine <-> L-alanine + L-leucine | cytosol | - | 645462.11.peg.2326 or 645462.11.peg.2480 or 645462.11.peg.2605 or 645462.11.peg.695 or 645462.11.peg.1609 or 645462.11.peg.104 or 645462.11.peg.1222 | -
ALATHR1c: Hydrolysis of L-alanyl-L-threonine | H2O + L-alanyl-L-threonine <-> L-alanine + L-threonine | cytosol | - | 645462.11.peg.2326 or 645462.11.peg.2480 or 645462.11.peg.2605 or 645462.11.peg.695 or 645462.11.peg.1609 or 645462.11.peg.104 or 645462.11.peg.1222 | -
METALA1c: Hydrolysis of L-methionyl-L-alanine | H2O + L-methionyl-L-alanine <-> L-alanine + L-methionine | cytosol | - | 645462.11.peg.2326 or 645462.11.peg.2480 or 645462.11.peg.2605 or 645462.11.peg.1609 or 645462.11.peg.104 or 645462.11.peg.1222 or 645462.11.peg.695 | -
GLYMET1c: Hydrolysis of Glycyl-L-methionine | H2O + Glycyl-L-methionine <-> Glycine + L-methionine | cytosol | - | 645462.11.peg.2326 or 645462.11.peg.2480 or 645462.11.peg.2605 or 645462.11.peg.695 or 645462.11.peg.1609 or 645462.11.peg.104 or 645462.11.peg.1222 | -
GLYASN1c: Hydrolysis of Glycyl-L-asparagine | H2O + Glycyl-L-asparagine <-> Glycine + L-asparagine | cytosol | - | 645462.11.peg.2326 or 645462.11.peg.2480 or 645462.11.peg.2605 or 645462.11.peg.695 or 645462.11.peg.1609 or 645462.11.peg.104 or 645462.11.peg.1222 | -
GLYASP1c: Hydrolysis of Glycyl-L-aspartate | H2O + Glycyl-L-aspartate <-> Glycine + L-aspartate(1-) | cytosol | - | 645462.11.peg.2326 or 645462.11.peg.2480 or 645462.11.peg.2605 or 645462.11.peg.695 or 645462.11.peg.1609 or 645462.11.peg.104 or 645462.11.peg.1222 | -
GLYGLN1c: Hydrolysis of Glycyl-L-glutamine | H2O + Glycyl-L-glutamine <-> Glycine + L-glutamine | cytosol | - | 645462.11.peg.2326 or 645462.11.peg.2480 or 645462.11.peg.2605 or 645462.11.peg.695 or 645462.11.peg.1609 or 645462.11.peg.104 or 645462.11.peg.1222 | -
GLYGLU1c: Hydrolysis of Glycyl-L-glutamate | H2O + Glycyl-L-glutamate <-> L-glutamate(1-) + Glycine | cytosol | - | 645462.11.peg.2326 or 645462.11.peg.2480 or 645462.11.peg.2605 or 645462.11.peg.695 or 645462.11.peg.1609 or 645462.11.peg.104 or 645462.11.peg.1222 | -
GLYLEUHYDROc: hydrolysis of Glycylleucine in the small intestine for cellular uptake | H2O + Glycylleucine <-> Glycine + L-leucine | cytosol | 3.4.11.2 | 645462.11.peg.2326 or 645462.11.peg.2480 or 645462.11.peg.2605 or 645462.11.peg.695 or 645462.11.peg.1609 or 645462.11.peg.104 or 645462.11.peg.1222 | -
GLYPHEHYc: hydrolysis of glycylphenylalanine | H2O + Glycylphenylalanine <-> Glycine + L-phenylalanine | cytosol | 3.4.11.2, 3.4.13 | 645462.11.peg.2326 or 645462.11.peg.2480 or 645462.11.peg.2605 or 645462.11.peg.695 or 645462.11.peg.1609 or 645462.11.peg.104 or 645462.11.peg.1222 | -
GLYPROPRO1c: hydrolysis of Prolylglycine in the small intestine for cellular uptake | H2O + Glycylproline <-> Glycine + L-proline | cytosol | 3.4.13.18 | 645462.11.peg.2326 or 645462.11.peg.2480 or 645462.11.peg.2605 or 645462.11.peg.695 or 645462.11.peg.1609 or 645462.11.peg.104 or 645462.11.peg.1222 | -
GLYTYR1c: Hydrolysis of Glycyl-L-tyrosine | H2O + Glycyl-L-tyrosine <-> Glycine + L-tyrosine | cytosol | - | 645462.11.peg.2326 or 645462.11.peg.2480 or 645462.11.peg.2605 or 645462.11.peg.695 or 645462.11.peg.1609 or 645462.11.peg.104 or 645462.11.peg.1222 | -
AMPTASEGC: Gly-Cys aminopeptidase | H2O + Gly-Cys -> Glycine + L-cysteine | cytosol | - | 645462.11.peg.2326 or 645462.11.peg.2480 or 645462.11.peg.2605 or 645462.11.peg.695 or 645462.11.peg.1609 or 645462.11.peg.104 or 645462.11.peg.1222 | -

Genes: 645462.11.peg.2326, 645462.11.peg.2480, 645462.11.peg.2605, 645462.11.peg.695, 645462.11.peg.1609, 645462.11.peg.104, 645462.11.peg.1222